The Consensus Genome-Scale Metabolic Model of Yeast (nsdeshmukh306-ai/cncm-i745-digital-twin): Fatty acid ester pathway
Organism: Saccharomyces cerevisiae S288C
35 reactions and 26 genes.

- ethanol + hexanoyl-CoA <=> coenzyme A + 4 H+ + ethyl hexanoate in the mitochondrion. alcohol acyltransferase (hexanoyl-CoA) (EC 2.3.1.84), encoded by EHT1 [YBR177C] or EEB1 [YPL095C]. added for FA ester pathways (PR #190)
- ethanol + octanoyl-CoA <=> coenzyme A + ethyl octanoate in the mitochondrion. alcohol acyltransferase (octanoyl-CoA) (EC 2.3.1.84), encoded by EHT1 [YBR177C] or EEB1 [YPL095C]. added for FA ester pathways (PR #190)
- ethanol + butanoyl-CoA <=> coenzyme A + ethyl butanoate in the mitochondrion. alcohol acyltransferase (butyryl-CoA) (EC 2.3.1.84), encoded by EHT1 [YBR177C] or EEB1 [YPL095C]. added for FA ester pathways (PR #190)
- acetyl-CoA + hexanol <=> coenzyme A + hexyl acetate in the mitochondrion. alcohol acetyltransferase (hexanol) (EC 2.3.1.84), encoded by ATF2 [YGR177C] or ATF1 [YOR377W] or EAT1 [YGR015C]. added for FA ester pathways (PR #190)
- ethanol + decanoyl-CoA <=> coenzyme A + ethyl decanoate in the mitochondrion. alcohol acyltransferase (decanoyl-CoA) (EC 2.3.1.84), encoded by EHT1 [YBR177C] or EEB1 [YPL095C]. added for FA ester pathways (PR #190)
- acetyl-CoA + ethanol => coenzyme A + ethyl acetate in the mitochondrion. mitochondrial ethanol O-acetyltransferase (EC 2.3.1.268), encoded by EAT1 [YGR015C]. added for FA ester pathways (PR #190)
- 2-oxobutanoate + H+ => carbon dioxide + propanal in the cytoplasm. pyruvate decarboxylase (aldedyde-forming) (EC 4.1.1.1), encoded by PDC6 [YGR087C] or PDC1 [YLR044C] or PDC5 [YLR134W]. added for FA ester pathways (PR #190)
- H+ + NADH + propanal => NAD + propanol in the cytoplasm. aldehyde dehydrogenase (1-propanol, NAD) (EC 1.1.1.-, 1.1.1.1, 1.1.1.284), encoded by ADH5 [YBR145W] or SFA1 [YDL168W] or ADH1 [YOL086C]. added for FA ester pathways (PR #190)
- acetyl-CoA + propanol => coenzyme A + propyl acetate in the cytoplasm. alcohol acetyltransferase (propanol) (EC 2.3.1.84), encoded by ATF2 [YGR177C] or ATF1 [YOR377W] or EAT1 [YGR015C]. added for FA ester pathways (PR #190)
- H+ + NADPH + propanal => NADP(+) + propanol in the cytoplasm. aldehyde dehydrogenase (1-propanol, NADP) (EC 1.1.1.-, 1.1.1.2), encoded by ADH7 [YCR105W] or YPR1 [YDR368W] or ADH6 [YMR318C]. added for FA ester pathways (PR #190)
- H2O + NAD + propanal <=> H+ + NADH + propionate in the cytoplasm. aldehyde dehydrogenase (EC 1.2.1.5), encoded by ALD2 [YMR170C] or ALD3 [YMR169C] or ALD4 [YOR374W]. added for FA ester pathways (PR #190)
- H+ + NADH + propanal => NAD + propanol in the mitochondrion. aldehyde dehydrogenase (1-propanol, NAD) (EC 1.1.1.1), encoded by ADH4 [YGL256W] or ADH3 [YMR083W]. added for FA ester pathways (PR #190)
- 4-methylthio-2-oxobutanoate + H+ <=> carbon dioxide + methional in the cytoplasm. 2-oxo acid decarboxylase (EC 4.1.1.1), encoded by ARO9 [YHR137W]. added for FA ester pathways (PR #190)
- H+ + NADH + methional => NAD + methionol in the cytoplasm. aldehyde dehydrogenase (methionol, NAD) (EC 1.1.1.-, 1.1.1.1, 1.1.1.284), encoded by ADH5 [YBR145W] or SFA1 [YDL168W] or ADH1 [YOL086C]. added for FA ester pathways (PR #190)
- acetyl-CoA + methionol => coenzyme A + methionyl acetate in the cytoplasm. alcohol acetyltransferase (methionol) (EC 2.3.1.84), encoded by ATF2 [YGR177C] or ATF1 [YOR377W] or EAT1 [YGR015C]. added for FA ester pathways (PR #190)
- H+ + NADPH + methional => NADP(+) + methionol in the cytoplasm. aldehyde dehydrogenase (methionol, NADP) (EC 1.1.1.-, 1.1.1.2), encoded by ADH7 [YCR105W] or YPR1 [YDR368W] or ADH6 [YMR318C]. added for FA ester pathways (PR #190)
- H+ + NADH + methional => NAD + methionol in the mitochondrion. aldehyde dehydrogenase (methionol, NAD) (EC 1.1.1.1), encoded by ADH4 [YGL256W] or ADH3 [YMR083W]. added for FA ester pathways (PR #190)
- 3-(4-hydroxyphenyl)pyruvate + H+ => carbon dioxide + (4-hydroxyphenyl)acetaldehyde in the cytoplasm. pyruvate decarboxylase (hydroxy-phenyl) (EC 4.1.1.1), encoded by PDC6 [YGR087C] or PDC1 [YLR044C] or PDC5 [YLR134W]. added for FA ester pathways (PR #190)
- H+ + NADH + (4-hydroxyphenyl)acetaldehyde => NAD + tyrosol in the cytoplasm. aldehyde dehydrogenase (tyrosol, NAD) (EC 1.1.1.-, 1.1.1.1, 1.1.1.284), encoded by ADH5 [YBR145W] or SFA1 [YDL168W] or ADH1 [YOL086C]. added for FA ester pathways (PR #190)
- acetyl-CoA + tyrosol => coenzyme A + tyrosyl acetate in the cytoplasm. alcohol acetyltransferase (tyrosol) (EC 2.3.1.84), encoded by ATF2 [YGR177C] or ATF1 [YOR377W] or EAT1 [YGR015C]. added for FA ester pathways (PR #190)
- H+ + NADPH + (4-hydroxyphenyl)acetaldehyde => NADP(+) + tyrosol in the cytoplasm. aldehyde dehydrogenase (tyrosol, NADP) (EC 1.1.1.-, 1.1.1.2), encoded by ADH7 [YCR105W] or YPR1 [YDR368W] or ADH6 [YMR318C]. added for FA ester pathways (PR #190)
- H+ + NADH + (4-hydroxyphenyl)acetaldehyde => NAD + tyrosol in the mitochondrion. aldehyde dehydrogenase (tyrosol, NAD) (EC 1.1.1.1), encoded by ADH4 [YGL256W] or ADH3 [YMR083W]. added for FA ester pathways (PR #190)
- ATP + coenzyme A + propionate <=> AMP + diphosphate + H+ + propionyl-CoA in the peroxisome. short-chain-fatty-acid-CoA ligase (propionate) (EC 6.2.1.3), encoded by FAA1 [YOR317W] or FAA2 [YER015W] or FAA3 [YIL009W] or FAA4 [YMR246W]. added for FA ester pathways (PR #190)
- ethanol + propionyl-CoA <=> coenzyme A + ethyl propionate in the mitochondrion. alcohol acyltransferase (propionyl-CoA) (EC 2.3.1.84), encoded by EHT1 [YBR177C] or EEB1 [YPL095C]. added for FA ester pathways (PR #190)
- 2 H2O + diethyl succinate => 2 ethanol + 2 H+ + succinate in the cytoplasm. diethyl-succinate esterase, c (EC 3.1.-.-), encoded by IAH1 [YOR126C]. Volatile esters and polyphosphate curation (PR #337)
- (S)-lactate + ethanol + H+ <=> H2O + ethyl (2S)-lactate in the cytoplasm. ethyl-(2S)-lactate esterase, c (EC 3.1.-.-), encoded by IAH1 [YOR126C]. Volatile esters and polyphosphate curation (PR #337)
- (R)-lactate + ethanol + H+ <=> H2O + ethyl (2R)-lactate in the cytoplasm. ethyl-(2R)-lactate esterase, c (EC 3.1.-.-), encoded by IAH1 [YOR126C]. Volatile esters and polyphosphate curation (PR #337)
- ethanol + H+ + Benzoate <=> H2O + ethyl benzoate in the cytoplasm. ethyl-benzoate esterase, c (EC 3.1.-.-), encoded by IAH1 [YOR126C]. Volatile esters and polyphosphate curation (PR #337)
- ethanol + H+ + pyruvate <=> H2O + ethyl pyruvate in the cytoplasm. ethyl-pyruvate esterase, c (EC 3.1.-.-), encoded by IAH1 [YOR126C]. Volatile esters and polyphosphate curation (PR #337)
- ethanol + H+ + isobutyrate <=> H2O + ethyl isobutyrate in the cytoplasm. ethyl-isobutyrate esterase, c (EC 3.1.-.-), encoded by IAH1 [YOR126C]. Volatile esters and polyphosphate curation (PR #337)
- ethanol + H+ + 2-methylbutyrate <=> H2O + ethyl 2-methylbutyrate in the cytoplasm. ethyl-2-methylbutyrate esterase, c (EC 3.1.-.-), encoded by IAH1 [YOR126C]. Volatile esters and polyphosphate curation (PR #337)
- H2O + monoethyl succinate => ethanol + H+ + succinate in the cytoplasm. monoethyl-succinate esterase, c (EC 3.1.-.-), encoded by IAH1 [YOR126C]. Volatile esters and polyphosphate curation (PR #337)
- acetate + H+ + benzyl alcohol <=> H2O + benzyl acetate in the cytoplasm. benzyl-acetate esterase, c (EC 3.1.-.-), encoded by IAH1 [YOR126C]. Volatile esters and polyphosphate curation (PR #337)
- H2O + isobutyraldehyde + NAD <=> 2 H+ + NADH + isobutyrate in the cytoplasm. isobutyraldehyde dehydrogenase, c (EC 1.2.1.3), encoded by ALD4 [YOR374W] or ALD6 [YPL061W]. Volatile esters and polyphosphate curation (PR #337)
- 2-methylbutanal + H2O + NAD <=> 2 H+ + NADH + 2-methylbutyrate in the cytoplasm. 2-methylbutanal dehydrogenase, c (EC 1.2.1.3), encoded by ALD4 [YOR374W] or ALD6 [YPL061W]. Volatile esters and polyphosphate curation (PR #337)

Genes: EHT1, EEB1, ATF2, ATF1, EAT1, PDC6, PDC1, PDC5, ADH5, SFA1, ADH1, ADH4, ADH3, ADH7, YPR1, ADH6, ARO9, ALD2, ALD3, ALD4, FAA1, FAA2, FAA3, FAA4, IAH1, ALD6